Vancomycin resistance - Wolbachia endosymbiont of Dipetalonema caudispina
KEGG pathway weu01502
Organism: Wolbachia endosymbiont of Dipetalonema caudispina (Prokaryotes > Bacteria > Alphaproteobacteria > Wolbachia)
Genes are placed on KEGG's reference pathway by orthology. The organism may not use every step.
Class: Human Diseases > Drug resistance: antimicrobial

Vancomycin (VCM) is a glycopeptide antibiotic agent that inhibits the synthesis of peptidolgycan in the production of bacterial cell walls. It is active in most Gram-positive bacteria and acts by binding to the D-Ala-D-Ala C-terminus of pentapeptide, thus blocking the addition of subunits to the peptidoglycan backbone. The resistance to VCM was first described among enterococci in the late 1980s in Europe. Subsequently, vancomycin-resistant enteococci (VRE) have been observed in many countries. The genes encoding resistance are carried on plasmids that can tranfer themselves from cell to cell and on tranponsons that can jump from plamids to the chromosome. Up to now, at least six resistance operon types are characterized, namely VanA, VanB, VanC, VanD, VanE and VanG. The VanA and VanB operons are detected on plasmids or in the chromosome, whereas the rest are found in the chromosome. In addition, Streptomyces, which is non-pathogenic, non-glycopeptide-producing actinomycete, also shows high-level resistance to VCM. In Streptomyces, novel genes (vanK and vanJ) are characterized with no counterparts found in the resistance clusters of pathogenic bacteria. The expression of vancomycin resistance pathway is induced by the VanS-VanR two component system, and D-Ala-D-Lac or D-Ala-D-Ser dipsipeptides are formed in place of D-Ala-D-Ala dipeptide. Thus, VCM cannot bind to pentadepsipeptide[D-Lac] or pentadepsipeptide[D-Ser]. The D-Ala-D-Lac variation shows high levels of resistance to VCM, especially in VanA type, wheras the D-Ala-D-Ser variation shows low levels of resistance. The modified pepidoglycan can interact with cross-linking enzymes (PBPs), thus cell wall is successfully formed.

Genes
GOY14_00890: D-alanine--D-alanine ligase [K01921; EC 6.3.2.4]
GOY14_01125: UDP-N-acetylmuramoyl-tripeptide--D-alanyl-D-alanine ligase [K01929; EC 6.3.2.10]
GOY14_00230: phospho-N-acetylmuramoyl-pentapeptide-transferase [K01000; EC 2.7.8.13]
GOY14_01760: UDP-N-acetylglucosamine--N-acetylmuramyl-(pentapeptide) pyrophosphoryl-undecaprenol N-acetylglucosamine transferase [K02563; EC 2.4.1.227]
